2045440.0 (lanl/friendlyNets): Glycolysis / Gluconeogenesis
Organism: Bifidobacterium felsineum
14 reactions and 17 genes.
The model file names no subsystems; reactions are grouped by the subsystem or pathway that their identifiers have in BiGG, VMH, KEGG or MetaCyc, so a group may be only a fragment of its pathway.

1. Salicin 6-phosphate glucohydrolase (rxn03482_c0), EC 3.2.1.86
   H2O + Salicin-6P → beta-D-Glucose 6-phosphate + Saligenin  (cytosol)
   Genes: WP_100494380.1

2. beta-D-Glucose 6-phosphate ketol-isomerase (rxn02380_c0), EC 5.3.1.9
   beta-D-Glucose 6-phosphate ⇌ D-fructose-6-phosphate  (cytosol)
   Genes: WP_100494596.1

3. D-Glyceraldehyde-3-phosphate:NAD+ oxidoreductase(phosphorylating) (rxn00781_c0), EC 1.2.1.12, 1.2.1.59
   NAD + Phosphate + Glyceraldehyde3-phosphate ⇌ 1,3-Bisphospho-D-glycerate + NADH + H+  (cytosol)
   Genes: WP_100493828.1

4. ATP:3-phospho-D-glycerate 1-phosphotransferase (rxn01100_c0), EC 2.7.2.3
   ATP + 3-Phosphoglycerate ⇌ ADP + 1,3-Bisphospho-D-glycerate  (cytosol)
   Genes: WP_100493997.1

5. (S)-Lactate:NAD+ oxidoreductase (rxn00499_c0), EC 1.1.1.27
   NAD + L-Lactate ⇌ NADH + Pyruvate + H+  (cytosol)
   Genes: WP_100493995.1 or WP_100494390.1 or WP_100493796.1

6. ATP:pyruvate 2-O-phosphotransferase (rxn00148_c0), EC 2.7.1.40
   ATP + Pyruvate → ADP + Phosphoenolpyruvate + H+  (cytosol)
   Genes: WP_100494221.1

7. 2-phospho-D-glycerate hydro-lyase (phosphoenolpyruvate-forming) (rxn00459_c0), EC 4.2.1.11
   2-Phospho-D-glycerate ⇌ H2O + Phosphoenolpyruvate  (cytosol)
   Genes: WP_100494862.1

8. pyruvate:thiamin diphosphate acetaldehydetransferase (decarboxylating) (rxn00011_c0), EC 1.2.4.1, 2.2.1.6, 4.1.1.1
   Pyruvate + TPP + H+ → 2-Hydroxyethyl-ThPP + CO2  (cytosol)
   Genes: WP_033891554.1 and WP_100494608.1

9. D-glyceraldehyde-3-phosphate aldose-ketose-isomerase (rxn00747_c0), EC 5.3.1.1
   Glyceraldehyde3-phosphate ⇌ Glycerone-phosphate  (cytosol)
   Genes: WP_100493996.1

10. Arbutin 6-phosphate glucohydrolase (rxn03481_c0), EC 3.2.1.86
   H2O + Arbutin-6P → Quinol + beta-D-Glucose 6-phosphate  (cytosol)
   Genes: WP_100494380.1

11. 2-Phospho-D-glycerate 2,3-phosphomutase (rxn01106_c0), EC 5.4.2.1, 5.4.2.11, 5.4.2.12
   2-Phospho-D-glycerate ⇌ 3-Phosphoglycerate  (cytosol)
   Genes: WP_100493512.1

12. Ethanol:NAD+ oxidoreductase (rxn00543_c0), EC 1.1.1.1, 1.1.1.71
   Ethanol + NAD ⇌ NADH + H+ + Acetaldehyde  (cytosol)
   Genes: WP_100493460.1 or WP_100494424.1

13. Acetaldehyde:NAD+ oxidoreductase (rxn00506_c0), EC 1.2.1.3, 1.2.1.5
   H2O + NAD + Acetaldehyde → NADH + Acetate + 2 H+  (cytosol)
   Genes: WP_100494444.1

14. alpha-D-Glucose 1-phosphate 1,6-phosphomutase (rxn00704_c0), EC 5.4.2.2, 5.4.2.5
   Glucose-1-phosphate ⇌ D-glucose-6-phosphate  (cytosol)
   Genes: WP_100493492.1

Genes: WP_100494221.1, WP_100494380.1, WP_100493828.1, WP_100494444.1, WP_100494596.1, WP_100493995.1, WP_100494390.1, WP_100493796.1, WP_100493996.1, WP_100493997.1, WP_100493512.1, WP_100493460.1, WP_100494424.1, WP_033891554.1, WP_100494608.1, WP_100494862.1, WP_100493492.1